Path2Models BMID000000140654: Isoquinoline alkaloid biosynthesis
Organism: Methylobacterium extorquens (strain DSM 5838 / DM4)
3 reactions and 4 genes.
The model assigns no subsystems; reactions are grouped by the KEGG pathway of their KEGG reaction, so a group may be only a fragment of its pathway. Arrows are two-way because the pipeline did not curate directions.

1. 4-(2-Aminoethyl)-1,2-benzenediol:oxygen oxidoreductase(deaminating)(flavin-containing) (MNXR222_i), EC 1.4.3.21, 1.4.3.4, 1.4.3.6, 1.4.9.2
   H2O + dopamine + dioxygen ⇌ 3,4-dihydroxyphenylacetaldehyde + NH4(+) + hydrogen peroxide  (intracellular)
   Genes: METD_RS24765 or MetaCyc_GJA1_5326_MONOMER

2. L-Tyrosine:oxygen oxidoreductase (deaminating) (MNXR14134_i), EC 1.4.3.2
   H(+) + H2O + dioxygen + L-tyrosine zwitterion ⇌ H(+) + NH4(+) + 3-(4-hydroxyphenyl)pyruvate + hydrogen peroxide  (intracellular)
   Genes: hisC or METD_RS12555

3. L-tyrosine:2-oxoglutarate aminotransferase (MNXR32524_i), EC 2.6.1.1, 2.6.1.5, 2.6.1.57, 2.6.1.9
   2-oxoglutarate + L-tyrosine zwitterion ⇌ 3-(4-hydroxyphenyl)pyruvate + L-glutamate  (intracellular)
   Genes: METD_RS12555 or hisC

Genes: METD_RS24765, MetaCyc_GJA1_5326_MONOMER, METD_RS12555, hisC